Methane metabolism - Leuconostoc mesenteroides subsp. mesenteroides J18
KEGG pathway lmm00680
Organism: Leuconostoc mesenteroides subsp. mesenteroides J18 (Prokaryotes > Bacteria > Bacilli > Leuconostoc)
Genes are placed on KEGG's reference pathway by orthology. The organism may not use every step.
Class: Metabolism > Energy metabolism

## Serine biosynthesis, glycerate-3P => serine (module M00020, partly present)
1. 3-Phospho-D-glycerate => 3-Phosphonooxypyruvate. 3-Phospho-D-glycerate + NAD+ <=> 3-Phosphonooxypyruvate + NADH + H+ (R01513, EC 1.1.1.95). Catalysed by D-3-phosphoglycerate dehydrogenase / 2-oxoglutarate reductase: MI1_01945, MI1_02230, MI1_06485.
2. 3-Phosphonooxypyruvate => O-Phospho-L-serine. O-Phospho-L-serine + 2-Oxoglutarate <=> 3-Phosphonooxypyruvate + L-Glutamate (R04173, EC 2.6.1.52). Catalysed by phosphoserine aminotransferase: MI1_06490.
3. O-Phospho-L-serine => L-Serine. Reaction R00582. No gene is listed for this step.

## Further reactions
- Glycine => L-Serine. 5,10-Methylenetetrahydrofolate + Glycine + H2O <=> Tetrahydrofolate + L-Serine (R00945, EC 2.1.2.1). Catalysed by glycine hydroxymethyltransferase: glyA (MI1_03625).
- Hydroxypyruvate => D-Glycerate. D-Glycerate + NAD+ <=> Hydroxypyruvate + NADH + H+ (R01388, EC 1.1.1.29). Catalysed by glycerate dehydrogenase: MI1_04580.
- 2-Phospho-D-glycerate <=> Phosphoenolpyruvate. 2-Phospho-D-glycerate <=> Phosphoenolpyruvate + H2O (R00658, EC 4.2.1.11). Catalysed by enolase 1/2/3: eno (MI1_00950).
- Phosphoenolpyruvate => Oxaloacetate. Orthophosphate + Oxaloacetate <=> H2O + Phosphoenolpyruvate + CO2 (R00345, EC 4.1.1.31). Catalysed by phosphoenolpyruvate carboxylase: MI1_07315.
- Acetate <=> Acetyl phosphate. ATP + Acetate <=> ADP + Acetyl phosphate (R00315, EC 2.7.2.1). Catalysed by acetate kinase: MI1_02065, MI1_05590.
- Acetyl phosphate <=> Acetyl-CoA. Acetyl-CoA + Orthophosphate <=> CoA + Acetyl phosphate (R00230, EC 2.3.1.8). Catalysed by phosphate acetyltransferase: MI1_06495.
- D-Ribulose 5-phosphate + Formaldehyde <=> D-arabino-Hex-3-ulose 6-phosphate (R05338, EC 4.1.2.43). Catalysed by 3-hexulose-6-phosphate synthase: MI1_09731.
- D-arabino-Hex-3-ulose 6-phosphate <=> D-Fructose 6-phosphate (R05339, EC 5.3.1.27). Catalysed by 6-phospho-3-hexuloisomerase: MI1_09736.
- L-Serine => 5,10-Methylenetetrahydromethanopterin. L-Serine + 5,6,7,8-Tetrahydromethanopterin <=> 5,10-Methylenetetrahydromethanopterin + Glycine + H2O (R09099, EC 2.1.2.1). Catalysed by glycine hydroxymethyltransferase: glyA.
- 2-Phospho-D-glycerate <=> 3-Phospho-D-glycerate (R01518, EC 5.4.2.11). Catalysed by 2,3-bisphosphoglycerate-dependent phosphoglycerate mutase: MI1_03600, MI1_07175, gpmA (MI1_08130).
